Cardiolipin Biosynthesis CL(16:0/20:4(5Z,8Z,11Z,14Z)/20:4(5Z,8Z,11Z,14Z)/22:5(7Z,10Z,13Z,16Z,19Z)) (SMP0027333, PW028210)

Organism: Homo sapiens
Category: Metabolic

Steps:
1. NADH + Dihydroxyacetone phosphate + Hydrogen Ion => NAD + Glycerol 3-phosphate; catalysed by Glycerol-3-phosphate dehydrogenase [NAD(+)], cytoplasmic (GPD1)
2. Palmityl-CoA + Glycerol 3-phosphate => Coenzyme A + LPA(16:0/0:0); catalysed by Glycerol-3-phosphate acyltransferase 1, mitochondrial (GPAM)
3. Arachidonyl-CoA + LPA(16:0/0:0) => Coenzyme A + PA(16:0/20:4(5Z,8Z,11Z,14Z)); catalysed by 1-acyl-sn-glycerol-3-phosphate acyltransferase epsilon (AGPAT5)
4. Cytidine triphosphate + PA(16:0/20:4(5Z,8Z,11Z,14Z)) => CDP-DG(16:0/20:4(5Z,8Z,11Z,14Z)) + Pyrophosphate; catalysed by Phosphatidate cytidylyltransferase 2 (CDS2); EC 2.7.7.41
5. CDP-DG(16:0/20:4(5Z,8Z,11Z,14Z)) + Glycerol 3-phosphate => Cytidine monophosphate + PGP(16:0/20:4(5Z,8Z,11Z,14Z)); catalysed by CDP-diacylglycerol--glycerol-3-phosphate 3-phosphatidyltransferase, mitochondrial (PGS1); EC 2.7.8.5
6. Water + PGP(16:0/20:4(5Z,8Z,11Z,14Z)) => PG(16:0/20:4(5Z,8Z,11Z,14Z)) + Phosphate; catalysed by Phosphatidylglycerophosphatase and protein-tyrosine phosphatase 1 (PTPMT1)
7. CDP-DG(20:4(5Z,8Z,11Z,14Z)/22:5(7Z,10Z,13Z,16Z,19Z)) + PG(16:0/20:4(5Z,8Z,11Z,14Z)) => Cytidine monophosphate + CL(16:0/20:4(5Z,8Z,11Z,14Z)/20:4(5Z,8Z,11Z,14Z)/22:5(7Z,10Z,13Z,16Z,19Z)); catalysed by Cardiolipin synthase (CRLS1)

Linked pathways:
Glycolysis via Dihydroxyacetone phosphate

Proteins:
Phosphatidate cytidylyltransferase 2 (CDS2, O95674); Cardiolipin synthase (CRLS1, Q9UJA2); CDP-diacylglycerol--glycerol-3-phosphate 3-phosphatidyltransferase, mitochondrial (PGS1, Q32NB8); Glycerol-3-phosphate acyltransferase 1, mitochondrial (GPAM, Q9HCL2); Glycerol-3-phosphate dehydrogenase [NAD(+)], cytoplasmic (GPD1, P21695); Phosphatidylglycerophosphatase and protein-tyrosine phosphatase 1 (PTPMT1, Q8WUK0); 1-acyl-sn-glycerol-3-phosphate acyltransferase epsilon (AGPAT5, Q9NUQ2)

Metabolites:
Arachidonyl-CoA; CDP-DG(16:0/20:4(5Z,8Z,11Z,14Z)); CDP-DG(20:4(5Z,8Z,11Z,14Z)/22:5(7Z,10Z,13Z,16Z,19Z)); CL(16:0/20:4(5Z,8Z,11Z,14Z)/20:4(5Z,8Z,11Z,14Z)/22:5(7Z,10Z,13Z,16Z,19Z)); Coenzyme A; Cytidine monophosphate; Cytidine triphosphate; Dihydroxyacetone phosphate; Glycerol 3-phosphate; Hydrogen Ion; LPA(16:0/0:0); NAD; NADH; PA(16:0/20:4(5Z,8Z,11Z,14Z)); PG(16:0/20:4(5Z,8Z,11Z,14Z)); PGP(16:0/20:4(5Z,8Z,11Z,14Z)); Palmityl-CoA; Phosphate; Pyrophosphate; Water

Summary:
Cardiolipin (CL) is an important component of the inner mitochondrial membrane where it constitutes about 20% of the total lipid composition. It is essential for the optimal function of numerous enzymes that are involved in mitochondrial energy metabolism. (Wikipedia) Cardiolipin biosynthesis occurs mainly in the mitochondria, but there also exists an alternative synthesis route for CDP-diacylglycerol that takes place in the endoplasmic reticulum. This second route may supplement this pathway. All membrane-localized enzymes are coloured dark green in the image. First, dihydroxyacetone phosphate (or glycerone phosphate) from glycolysis is used by the cytosolic enzyme glycerol-3-phosphate dehydrogenase [NAD(+)] to synthesize sn-glycerol 3-phosphate. Second, the mitochondrial outer membrane enzyme glycerol-3-phosphate acyltransferase esterifies an acyl-group to the sn-1 position of sn-glycerol 3-phosphate to form 1-acyl-sn-glycerol 3-phosphate (lysophosphatidic acid or LPA). Third, the enzyme 1-acyl-sn-glycerol-3-phosphate acyltransferase converts LPA into phosphatidic acid (PA or 1,2-diacyl-sn-glycerol 3-phosphate) by esterifying an acyl-group to the sn-2 position of the glycerol backbone. PA is then transferred to the inner mitochondrial membrane to continue cardiolipin synthesis. Fourth, magnesium-dependent phosphatidate cytidylyltransferase catalyzes the conversion of PA into CDP-diacylglycerol. Fifth, CDP-diacylglycerol--glycerol-3-phosphate 3-phosphatidyltransferase synthesizes phosphatidylglycerophosphate (PGP). Sixth, phosphatidylglycerophosphatase and protein-tyrosine phosphatase dephosphorylates PGP to form phosphatidylglycerol (PG). Last, cardiolipin synthase catalyzes the synthesis of cardiolipin by transferring a phosphatidyl group from a second CDP-diacylglycerol to PG. It requires a divalent metal cation cofactor.

References:
PMID 16678169, PMID 21173190, PMID 22409430, PMID 18238778, PMID 16460752, PMID 24549054, PMID 7772607, PMID 14702039, PMID 17974005